D-glucarate degradation I in an organism or community that the file does not name
Subsystem of filtered-Reactions.tbl (DriesClose/Validation-PaRMMoSaHN), a genome-scale metabolic model of an organism or community that the file does not name. It holds 3 reactions and 3 genes.

reaction | equation | compartment | EC | gene rule | PMID
(R)-Glycerate:NAD+ oxidoreductase | H+ + Tartronate semialdehyde + NADH → NAD + Glycerate | cytosol | 1.1.1.60 | KDHFCO_12975 | -
ATP:(R)-glycerate 2-phosphotransferase | ATP + Glycerate → H+ + ADP + 2-Phospho-D-glycerate | cytosol | 2.7.1.31 | KDHFCO_08775 or KDHFCO_08780 | -
(R)-Glycerate:NADP+ oxidoreductase | H+ + Tartronate semialdehyde + NADPH → NADP + Glycerate | cytosol | 1.1.1.60 | KDHFCO_12975 | -